Lactobacillus plantarum LP91 (Tjmoutinho/Lactobacillus): Pyruvate metabolism
Organism: Lactiplantibacillus plantarum LP91
9 reactions and 20 genes.
The model file names no subsystems; reactions are grouped by the subsystem or pathway that their identifiers have in BiGG, VMH, KEGG or MetaCyc, so a group may be only a fragment of its pathway.

- 2 Cytochrome c3+ + D-Lactate <-> Pyruvate + 2 H+ + 2 Cytochrome c2+ in the cytosol. (R)-Lactate:ferricytochrome-c 2-oxidoreductase (EC 1.1.2.4), encoded by 1403542_._3_._peg_._1547 or 1403542_._3_._peg_._643.
- O2 + Phosphate + Pyruvate + H+ -> CO2 + H2O2 + Acetylphosphate in the cytosol. Pyruvate:oxygen 2-oxidoreductase (phosphorylating) (EC 1.2.3.3), encoded by 1403542_._3_._peg_._1950 or 1403542_._3_._peg_._2689 or 1403542_._3_._peg_._2691 or 1403542_._3_._peg_._624 or 1403542_._3_._peg_._626.
- H2O + ATP + Pyruvate -> Phosphate + AMP + Phosphoenolpyruvate + 3 H+ in the cytosol. ATP:pyruvate,water phosphotransferase (EC 2.7.9.2), encoded by 1403542_._3_._peg_._1442.
- NAD + D-Lactate <-> NADH + Pyruvate + H+ in the cytosol. (R)-Lactate:NAD+ oxidoreductase (EC 1.1.1.28), encoded by (1403542_._3_._peg_._1547 or 1403542_._3_._peg_._643) or (1403542_._3_._peg_._1547 or 1403542_._3_._peg_._643).
- 2 Cytochrome c3+ + L-Lactate <-> Pyruvate + 2 H+ + 2 Cytochrome c2+ in the cytosol. (S)-Lactate:ferricytochrome-c 2-oxidoreductase (EC 1.1.2.3), encoded by 1403542_._3_._peg_._1791 or 1403542_._3_._peg_._276 or 1403542_._3_._peg_._405 or 1403542_._3_._peg_._821 or 1403542_._3_._peg_._910.
- Acetyl-CoA + Formate <-> CoA + Pyruvate in the cytosol. Acetyl-CoA:formate C-acetyltransferase (EC 2.3.1.54), encoded by (1403542_._3_._peg_._1931 or 1403542_._3_._peg_._2493) or (1403542_._3_._peg_._1929 or 1403542_._3_._peg_._2494).
- Oxaloacetate + H+ -> CO2 + Pyruvate in the cytosol. oxaloacetate carboxy-lyase (pyruvate-forming) (EC 1.1.1.38, 1.1.1.40, 4.1.1.112), encoded by 1403542_._3_._peg_._1293.
- NAD + L-Malate -> NADH + CO2 + Pyruvate in the cytosol. (S)-malate:NAD+ oxidoreductase (decarboxylating) (EC 1.1.1.38, 1.1.1.39), encoded by 1403542_._3_._peg_._836.
- NADP + L-Malate -> NADPH + CO2 + Pyruvate in the cytosol. (S)-Malate:NADP+ oxidoreductase(oxaloacetate-decarboxylating) (EC 1.1.1.40), encoded by 1403542_._3_._peg_._824.

Genes: 1403542_._3_._peg_._1950, 1403542_._3_._peg_._2689, 1403542_._3_._peg_._2691, 1403542_._3_._peg_._624, 1403542_._3_._peg_._626, 1403542_._3_._peg_._1547, 1403542_._3_._peg_._643, 1403542_._3_._peg_._1442, 1403542_._3_._peg_._1293, 1403542_._3_._peg_._1791, 1403542_._3_._peg_._276, 1403542_._3_._peg_._405, 1403542_._3_._peg_._821, 1403542_._3_._peg_._910, 1403542_._3_._peg_._836, 1403542_._3_._peg_._824, 1403542_._3_._peg_._1931, 1403542_._3_._peg_._2493, 1403542_._3_._peg_._1929, 1403542_._3_._peg_._2494